A KEGG organism pathway
Organism: Deinococcus sp. D7000 (Prokaryotes > Bacteria > Deinococcota > Deinococcus)
Genes are placed on KEGG's reference pathway by orthology. The organism may not use every step.
Only part of this genome's gene assignments is listed here.

## Reactions
L-Tyrosine <=> 3-(4-Hydroxyphenyl)pyruvate. L-Tyrosine + 2-Oxoglutarate <=> 3-(4-Hydroxyphenyl)pyruvate + L-Glutamate (R00734, EC 2.6.1.1, 2.6.1.9). Catalysed by aspartate aminotransferase: HLB42_04305; histidinol-phosphate aminotransferase: HLB42_04940, HLB42_17930.
Prephenate => 3-(4-Hydroxyphenyl)pyruvate. Prephenate + NAD+ <=> 3-(4-Hydroxyphenyl)pyruvate + CO2 + NADH + H+ (R01728, EC 1.3.1.12). Catalysed by prephenate dehydrogenase: HLB42_03740.

The pathway described above: Novobiocin biosynthesis - Deinococcus sp. D7000
KEGG pathway deid00401
Class: Metabolism > Biosynthesis of other secondary metabolites
